Lactobacillus rhamnosus strain B1 (Tjmoutinho/Lactobacillus): Geraniol degradation
Organism: Lacticaseibacillus rhamnosus
3 reactions and 1 gene.
The model file names no subsystems; reactions are grouped by the subsystem or pathway that their identifiers have in BiGG, VMH, KEGG or MetaCyc, so a group may be only a fragment of its pathway.

1. rxn07875, EC 1.2.1.-, 1.2.1.86
   H2O + NAD + Geranial <-> NADH + 2 H+ + Geranic acid  (cytosol)
   Genes: 47715_._329_._peg_._517

2. rxn07876, EC 1.2.1.-
   H2O + NAD + (R)-(+)-Citronellal <-> NADH + 2 H+ + Citronellate  (cytosol)
   Genes: 47715_._329_._peg_._517

3. rxn07885, EC 1.2.1.-
   H2O + NAD + (S)-(-)-Citronellal <-> NADH + 2 H+ + Citronellate  (cytosol)
   Genes: 47715_._329_._peg_._517